# Glutathione metabolism - Pectobacterium atrosepticum SCRI1043
KEGG pathway eca00480
Organism: Pectobacterium atrosepticum SCRI1043 (Prokaryotes > Bacteria > Enterobacteria > Pectobacterium)
Derived from the reference map by orthology, which does not show that the pathway is active here.
Class: Metabolism > Metabolism of other amino acids

Glutathione biosynthesis, glutamate => glutathione (module M00118, complete in this genome)
Step 1: L-Glutamate => gamma-L-Glutamyl-L-cysteine. ATP + L-Glutamate + L-Cysteine <=> ADP + Orthophosphate + gamma-L-Glutamyl-L-cysteine (R00894, EC 6.3.2.2). Catalysed by glutamate---cysteine ligase: gshA (ECA3363).
Step 2: gamma-L-Glutamyl-L-cysteine => Glutathione. ATP + gamma-L-Glutamyl-L-cysteine + Glycine <=> ADP + Orthophosphate + Glutathione (R00497, EC 6.3.2.3). Catalysed by glutathione synthase: gshB (ECA3924).

Further reactions
  5-Oxoproline => L-Glutamate. ATP + 5-Oxoproline + 2 H2O <=> ADP + Orthophosphate + L-Glutamate (R00251, EC 3.5.2.9). Catalysed by 5-oxoprolinase (ATP-hydrolysing) subunit A: ECA4486, ECA1353; 5-oxoprolinase (ATP-hydrolysing) subunit B: ECA1351; 5-oxoprolinase (ATP-hydrolysing) subunit C: ECA1352.
  NADPH + Glutathione disulfide => NADP+ + Glutathione. 2 Glutathione + NADP+ <=> Glutathione disulfide + NADPH + H+ (R00115, EC 1.8.1.7). Catalysed by glutathione reductase (NADPH): gor (ECA0062).
  Glutathione => Glutathione disulfide. Hydrogen peroxide + 2 Glutathione <=> Glutathione disulfide + 2 H2O (R00274, EC 1.11.1.9). Catalysed by glutathione peroxidase: btuE (ECA1833).
  Glutathione => Cys-Gly + L-Glutamate. Glutathione + H2O <=> Cys-Gly + L-Glutamate (R00494, EC 3.4.19.13). Catalysed by gamma-glutamyltranspeptidase / glutathione hydrolase: ggt (ECA4379).
  Cys-Gly => Glycine + L-Cysteine. Cys-Gly + H2O <=> L-Cysteine + Glycine (R00899, EC 3.4.11.1, 3.4.11.2, 3.4.11.23, 3.4.13.-). Catalysed by leucyl aminopeptidase: pepA (ECA0404); aminopeptidase N: pepN (ECA2539); dipeptidase D: pepD (ECA3467); PepB aminopeptidase: pepB (ECA3230).
  Glutathione + L-Amino acid => (5-L-Glutamyl)-L-amino acid + Cys-Gly. Glutathione + L-Amino acid <=> Cys-Gly + (5-L-Glutamyl)-L-amino acid (R01262, EC 2.3.2.2). Catalysed by gamma-glutamyltranspeptidase / glutathione hydrolase: ggt.
  RX + Glutathione => R-S-Glutathione. RX + Glutathione <=> Halide + R-S-Glutathione (R03522, EC 2.5.1.18). Catalysed by glutathione S-transferase: ECA1587, gst (ECA1938), ECA2716, ECA2791, ECA2690, ECA1072.
  R-S-Glutathione => R-S-Cysteinylglycine + L-Glutamate. R-S-Glutathione + H2O <=> R-S-Cysteinylglycine + L-Glutamate (R03916, EC 2.3.2.2). Catalysed by gamma-glutamyltranspeptidase / glutathione hydrolase: ggt.
  R-S-Cysteinylglycine => S-Substituted L-cysteine + Glycine. R-S-Cysteinylglycine + H2O <=> S-Substituted L-cysteine + Glycine (R04951, EC 3.4.11.1, 3.4.11.2, 3.4.11.23, 3.4.13.-). Catalysed by leucyl aminopeptidase: pepA; aminopeptidase N: pepN; dipeptidase D: pepD; PepB aminopeptidase: pepB.
  Glutathione <=> Cys-Gly + 5-Oxoproline (R11861, EC 4.3.2.7). Catalysed by glutathione-specific gamma-glutamylcyclotransferase: chaC (ECA2025).
  NADP+ => NADPH. Isocitrate + NADP+ <=> 2-Oxoglutarate + CO2 + NADPH + H+ (R00267, EC 1.1.1.42). Catalysed by isocitrate dehydrogenase: icd (ECA2439).
  NADP+ => NADPH. 6-Phospho-D-gluconate + NADP+ <=> D-Ribulose 5-phosphate + CO2 + NADPH + H+ (R01528, EC 1.1.1.44). Catalysed by 6-phosphogluconate dehydrogenase: gnd (ECA1444).
  NADP+ => NADPH. beta-D-Glucose 6-phosphate + NADP+ <=> D-Glucono-1,5-lactone 6-phosphate + NADPH + H+ (R02736, EC 1.1.1.363, 1.1.1.49). Catalysed by glucose-6-phosphate 1-dehydrogenase: zwf (ECA2479).
  L-Ornithine => Putrescine. L-Ornithine <=> Putrescine + CO2 (R00670, EC 4.1.1.17). Catalysed by ornithine decarboxylase: speC (ECA0967).
  Putrescine => Spermidine. S-Adenosylmethioninamine + Putrescine <=> 5'-Methylthioadenosine + Spermidine (R01920, EC 2.5.1.16). Catalysed by spermidine synthase: speE (ECA3333).
  Cadaverine => Aminopropylcadaverine. S-Adenosylmethioninamine + Cadaverine <=> 5'-Methylthioadenosine + Aminopropylcadaverine (R08359, EC 2.5.1.16). Catalysed by spermidine synthase: speE.

Modules complete in this genome
  Glutathione biosynthesis, glutamate => glutathione (M00118)
